2-Oxocarboxylic acid metabolism - Secundilactobacillus malefermentans
KEGG pathway lmae01210
Organism: Secundilactobacillus malefermentans (Prokaryotes > Bacteria > Bacilli > Secundilactobacillus)
Derived from the reference map by orthology, which does not show that the pathway is active here.
Only part of this genome's gene assignments is listed here.
Class: Pathway map

2-Oxocarboxylic acids, also called 2-oxo acids and alpha-keto acids, are the most elementary set of metabolites that includes pyruvate (2-oxopropanoate), 2-oxobutanoate, oxaloacetate (2-oxosuccinate) and 2-oxoglutarate. This diagram illustrates the architecture of chain extension and modification reaction modules for 2-oxocarboxylic acids. The chain extension module RM001 is a tricarboxylic pathway where acetyl-CoA derived carbon is used to extend the chain length by one. The chain modification modules RM002 (including RM032) and RM033, together with a reductive amination step (RC00006 or RC00036), generate basic and branched-chain amino acids, respectively. The modification module RM030 is used in the biosynthesis of glucosinolates, a class of plant secondary metabolites, for conversion to oxime followed by addition of thio-glucose moiety. Furthermore, the chain extension from 2-oxoadipate to 2-oxosuberate is followed by coenzyme B biosynthesis in methonogenic archaea.

## Reactions
* 3-Methyl-2-oxobutanoic acid <=> L-Valine. L-Valine + 2-Oxoglutarate <=> 3-Methyl-2-oxobutanoic acid + L-Glutamate (R01214, EC 2.6.1.42). Catalysed by branched-chain amino acid aminotransferase: FGL90_08040.
* (S)-3-Methyl-2-oxopentanoic acid <=> L-Isoleucine. L-Isoleucine + 2-Oxoglutarate <=> (S)-3-Methyl-2-oxopentanoic acid + L-Glutamate (R02199, EC 2.6.1.42). Catalysed by branched-chain amino acid aminotransferase: FGL90_08040.
* L-Aspartate => 4-Phospho-L-aspartate. ATP + L-Aspartate <=> ADP + 4-Phospho-L-aspartate (R00480, EC 2.7.2.4). Catalysed by aspartate kinase: FGL90_05360.
* 4-Phospho-L-aspartate => L-Aspartate 4-semialdehyde. L-Aspartate 4-semialdehyde + Orthophosphate + NADP+ <=> 4-Phospho-L-aspartate + NADPH + H+ (R02291, EC 1.2.1.11). Catalysed by aspartate-semialdehyde dehydrogenase: FGL90_05390.
* 2-Oxoglutarate => Succinyl-CoA. 2-Oxoglutarate + CoA + NAD+ <=> Succinyl-CoA + CO2 + NADH + H+ (R08549, EC 1.2.1.105). Catalysed by dihydrolipoyl dehydrogenase: lpdA (FGL90_00785).
* 2-Oxoadipate => Glutaryl-CoA. 2-Oxoadipate + CoA + NAD+ <=> Glutaryl-CoA + CO2 + NADH + H+ (R01933, EC 1.2.1.-). Catalysed by dihydrolipoyl dehydrogenase: lpdA.
* Pyruvate => Acetyl-CoA. Pyruvate + CoA + NAD+ <=> Acetyl-CoA + CO2 + NADH + H+ (R00209, EC 1.2.1.104). Catalysed by pyruvate dehydrogenase E1 component subunit alpha: pdhA (FGL90_00800); pyruvate dehydrogenase E1 component subunit beta: FGL90_00795; dihydrolipoyl dehydrogenase: lpdA; pyruvate dehydrogenase E2 component (dihydrolipoyllysine-residue acetyltransferase): FGL90_00790.
* (S)-2-Acetolactate => (R)-Acetoin. (S)-2-Acetolactate <=> (R)-Acetoin + CO2 (R02948, EC 4.1.1.5). Catalysed by acetolactate decarboxylase: budA (FGL90_03745).
* 3-Methyl-2-oxobutanoic acid => 2-Methylpropanoyl-CoA. 3-Methyl-2-oxobutanoic acid + CoA + NAD+ <=> 2-Methylpropanoyl-CoA + CO2 + NADH + H+ (R01210, EC 1.2.1.25). Catalysed by dihydrolipoyl dehydrogenase: lpdA.
* 2-Oxobutanoate <=> (S)-2-Aminobutanoate. (S)-2-Aminobutanoate + 2-Oxoglutarate <=> 2-Oxobutanoate + L-Glutamate (R10991, EC 2.6.1.42). Catalysed by branched-chain amino acid aminotransferase: FGL90_08040.
* (S)-3-Methyl-2-oxopentanoic acid => (S)-2-Methylbutanoyl-CoA. (S)-3-Methyl-2-oxopentanoic acid + CoA + NAD+ <=> (S)-2-Methylbutanoyl-CoA + CO2 + NADH + H+ (R03171, EC 1.2.1.25). Catalysed by dihydrolipoyl dehydrogenase: lpdA.
* 4-Methyl-2-oxopentanoate <=> L-Leucine. L-Leucine + 2-Oxoglutarate <=> 4-Methyl-2-oxopentanoate + L-Glutamate (R01090, EC 2.6.1.42). Catalysed by branched-chain amino acid aminotransferase: FGL90_08040.
* 4-Methyl-2-oxopentanoate => 3-Methylbutanoyl-CoA. 4-Methyl-2-oxopentanoate + CoA + NAD+ <=> 3-Methylbutanoyl-CoA + CO2 + NADH + H+ (R01651, EC 1.2.1.25). Catalysed by dihydrolipoyl dehydrogenase: lpdA.
* Links 2-Oxo-5-methylthiopentanoic acid and Homomethionine. 2-Oxo-5-methylthiopentanoic acid + L-Amino acid <=> Homomethionine + 2-Oxo acid (R08622, EC 2.6.1.-). Catalysed by branched-chain amino acid aminotransferase: FGL90_08040.
* Links 2-Oxo-6-methylthiohexanoic acid and Dihomomethionine. 2-Oxo-6-methylthiohexanoic acid + L-Amino acid <=> Dihomomethionine + 2-Oxo acid (R08626, EC 2.6.1.-). Catalysed by branched-chain amino acid aminotransferase: FGL90_08040.

## Modules complete in this genome
* Pyruvate oxidation, pyruvate => acetyl-CoA (M00307)
